Biosynthesis of unsaturated fatty acids in Streptococcus salivarius
Subsystem of 1304.1551 (emmamglass/ProbioticsAndWomensHealth), a genome-scale metabolic model of Streptococcus salivarius. It holds 11 reactions and 3 genes.
The model file names no subsystems; reactions are grouped by the subsystem or pathway that their identifiers have in BiGG, VMH, KEGG or MetaCyc, so a group may be only a fragment of its pathway.
Identifiers like rst:ATY39_10555 are KEGG genes, often of other species, which seem to stand in for this genome's matching genes.

reaction | equation | compartment | EC | gene rule | PMID
rxn11714_c: rxn11714 | (5Z,8Z,11Z,14Z,17Z)-Icosapentaenoyl-CoA + H2O -> Eicosapentaenoic acid + CoA + H+ | cytosol | 3.1.2.2 | rst:ATY39_10555 | -
rxn11717_c: rxn11717 | 8,11,14-Icosatrienoyl-CoA + H2O -> 8,11,14-Icosatrienoate + CoA + H+ | cytosol | 3.1.2.2 | rst:ATY39_10555 | -
rxn25713_c: Arachidoyl-Coa Hydrolase | Icosanoyl-CoA + H2O -> Arachidic acid + CoA + H+ | cytosol | 3.1.2.2 | rst:ATY39_10555 | -
rxn33702_c: Oleoyl-CoA hydrolase | Oleoyl-CoA + H2O -> Oleate + CoA + H+ | cytosol | 3.1.2.-, 3.1.2.2 | rst:ATY39_10555 | -
rxn11713_c: rxn11713 | alpha-Linolenoyl-CoA + H2O -> Linolenate + CoA + H+ | cytosol | 3.1.2.2 | rst:ATY39_10555 | -
rxn25709_c: Stearoyl-CoA hydrolase | strcoa + H2O -> ocdca + CoA + H+ | cytosol | 3.1.2.2 | rst:ATY39_10555 | -
rxn11715_c: rxn11715 | (4Z,7Z,10Z,13Z,16Z,19Z)-Docosahexaenoyl-CoA + H2O -> Docosahexaenoic acid + CoA + H+ | cytosol | 3.1.2.2 | rst:ATY39_10555 | -
rxn37686_c: LINOLEOYL-RXN | Linoleoyl-CoA + H2O -> Linoleate + CoA + H+ | cytosol | 3.1.2.-, 3.1.2.2 | rst:ATY39_10555 | -
rxn11716_c: rxn11716 | gamma-Linolenoyl-CoA + H2O -> Gamolenic acid + CoA + H+ | cytosol | 3.1.2.2 | rst:ATY39_10555 | -
rxn33728_c: R08183 | Arachidonyl-CoA + H2O -> Arachidonate + CoA + H+ | cytosol | 3.1.2.2 | rst:ATY39_10555 | -
rxn07573_c: rxn07573 | 3-Oxostearoyl-CoA + NADPH + H+ <-> 3-Hydroxystearoyl-CoA + NADP | cytosol | 1.1.1.- | cyt:cce_3588 or ssr:SALIVB_0390 | -

Genes: rst:ATY39_10555, cyt:cce_3588, ssr:SALIVB_0390